One subsystem of AGORA2 Staphylococcus aureus subsp aureus WW2703 97, a genome-scale metabolic model of Staphylococcus aureus subsp aureus WW2703 97, version 2.01: 11 reactions and 12 genes.

1. adenylsuccinate lyase, EC 4.3.2.2
   N6-(1,2-Dicarboxyethyl)-AMP <-> AMP + Fumarate  (cytosol)
   Genes: SAYG_RS15180

2. adenylosuccinate lyase, EC 4.3.2.2
   (S)-2-[5-Amino-1-(5-phospho-D-ribosyl)imidazole-4-carboxamido]succinate <-> 5-Amino-1-(5-Phospho-D-ribosyl)imidazole-4-carboxamide + Fumarate  (cytosol)
   Genes: SAYG_RS15180

3. Phosphoribosylaminoimidazolecarboxamide Formyltransferase, EC 2.1.2.3
   10-Formyltetrahydrofolate + 5-Amino-1-(5-Phospho-D-ribosyl)imidazole-4-carboxamide <-> 5-Formamido-1-(5-phospho-D-ribosyl)imidazole-4-carboxamide + 5,6,7,8-Tetrahydrofolate  (cytosol)
   Genes: 585161.3.740_12.peg

4. IMP Cyclohydrolase, EC 2.1.2.3, 3.5.4.10
   H2O + IMP <-> 5-Formamido-1-(5-phospho-D-ribosyl)imidazole-4-carboxamide  (cytosol)
   Genes: 585161.3.740_12.peg

5. Glutamine Phosphoribosyldiphosphate Amidotransferase, EC 2.4.2.14
   L-glutamine + H2O + 5-Phospho-alpha-D-ribose 1-diphosphate -> L-glutamate + Diphosphate + 5-Phospho-beta-D-ribosylamine  (cytosol)
   Genes: 585161.3.737.peg

6. phosphoribosylglycinamide synthetase, EC 6.3.4.13
   ATP + Glycine + 5-Phospho-beta-D-ribosylamine -> ADP + N1-(5-Phospho-D-ribosyl)glycinamide + H+ + phosphate  (cytosol)
   Genes: 585161.3.741.peg

7. phosphoribosylglycinamide formyltransferase, irreversible, EC 2.1.2.2
   10-Formyltetrahydrofolate + N1-(5-Phospho-D-ribosyl)glycinamide -> N2-Formyl-N1-(5-phospho-D-ribosyl)glycinamide + H+ + 5,6,7,8-Tetrahydrofolate  (cytosol)
   Genes: 585161.3.739_3.peg

8. Phosphoribosylformylglycinamidine Synthase, EC 6.3.5.3
   ATP + N2-Formyl-N1-(5-phospho-D-ribosyl)glycinamide + L-glutamine + H2O -> ADP + 2-(Formamido)-N1-(5-phospho-D-ribosyl)acetamidine + L-glutamate + H+ + phosphate  (cytosol)
   Genes: 585161.3.734_7.peg or 585161.3.735_6.peg or 585161.3.736_5.peg

9. phosphoribosylaminoimidazole synthase, EC 6.3.3.1
   ATP + 2-(Formamido)-N1-(5-phospho-D-ribosyl)acetamidine -> ADP + 5-amino-1-(5-phospho-D-ribosyl)imidazole + 2 H+ + phosphate  (cytosol)
   Genes: 585161.3.738_8.peg

10. Phosphoribosylaminoimidazole carboxylase, EC 4.1.1.21
   5-amino-1-(5-phospho-D-ribosyl)imidazole + ATP + Bicarbonate -> 5-amino-1-(5-phospho-D-ribosyl)imidazole-4-carboxylate + ADP + H+ + phosphate  (cytosol)
   Genes: 585161.3.731_22.peg or 585161.3.732_15.peg

11. phosphoribosylaminoimidazolesuccinocarboxamide synthase, EC 6.3.2.6
   5-amino-1-(5-phospho-D-ribosyl)imidazole-4-carboxylate + L-aspartate + ATP -> (S)-2-[5-Amino-1-(5-phospho-D-ribosyl)imidazole-4-carboxamido]succinate + ADP + H+ + phosphate  (cytosol)
   Genes: 585161.3.733_10.peg

Genes: SAYG_RS15180, 585161.3.740_12.peg, 585161.3.731_22.peg, 585161.3.732_15.peg, 585161.3.739_3.peg, 585161.3.737.peg, 585161.3.741.peg, 585161.3.738_8.peg, 585161.3.733_10.peg, 585161.3.734_7.peg, 585161.3.735_6.peg, 585161.3.736_5.peg

Subsystem: Purine synthesis